Selenoamino acid metabolism in an organism or community that the file does not name
Subsystem of iABA974 (AzizBenA/iABA974_SoF1_GEM), a genome-scale metabolic model of an organism or community that the file does not name. It holds 4 reactions and 3 genes.
The model file names no subsystems; reactions are grouped by the subsystem or pathway that their identifiers have in BiGG, VMH, KEGG or MetaCyc, so a group may be only a fragment of its pathway.

1. Selenate adenylyltransferase, EC 2.7.7.4
   ATP + H+ + Selenate -> Adenylylselenate + Diphosphate  (cytosol)
   Genes: AAFOLC_15410 or (AAFOLC_15410 and AAFOLC_15415)

2. Adenylyl-selenate kinase, EC 2.7.1.25
   Adenylylselenate + ATP -> 3'-Phosphoadenylylselenate + ADP + H+  (cytosol)
   Genes: AAFOLC_15410 and AAFOLC_15415

3. O3-Acetyl-L-serine acetate-lyase (adding hydrogen sulfide), cytosol, EC 2.5.1.47
   O-Acetyl-L-serine + Selenide -> Acetate + Selenocysteine  (cytosol)

4. Selenocysteine lyase (nadph)
   NADPH + Selenocysteine -> L-Alanine + NADP+ + Selenide  (cytosol)
   Genes: AAFOLC_05250